Cysteine and methionine metabolism in Enterococcus mundtii
Subsystem of 53346.53 (emmamglass/Bacterial_Pathogens_GENRE_Database), a genome-scale metabolic model of Enterococcus mundtii. It holds 19 reactions and 27 genes.
The model file names no subsystems; reactions are grouped by the subsystem or pathway that their identifiers have in BiGG, VMH, KEGG or MetaCyc, so a group may be only a fragment of its pathway.
The model names genes by KEGG entries, such as emu:EMQU_2767. These are probably homologs, not this organism's own genes.

1. Serine Acetyltransferase (rxn27109_c), EC 2.3.1.30
   Acetyl-CoA + L-Serine <-> CoA + O-Acetyl-L-serine  (cytosol)
   Genes: emu:EMQU_2767

2. Cysteine Synthase (rxn32343_c), EC 2.5.1.47, 2.5.1.65
   H2S + O-Acetyl-L-serine -> Acetate + L-Cysteine  (cytosol)
   Genes: emu:EMQU_1277 or emu:EMQU_0442

3. L-Cysteine Hydrogen-Sulfide-Lyase (Deaminating; Pyruvate-Forming) (rxn33352_c), EC 4.1.99.1, 4.4.1.1, 4.4.1.28
   H2O + L-Cysteine -> NH3 + Pyruvate + H+ + H2S  (cytosol)
   Genes: emu:EMQU_0676 or emu:EMQU_0441 or emu:EMQU_2339 or tta:Theth_1508

4. L-Cystine L-Cysteine-Lyase (Deaminating) (rxn01735_c), EC 4.4.1.1, 4.4.1.8
   L-Cystine + H2O <-> Thiocysteine + NH3 + Pyruvate  (cytosol)
   Genes: emu:EMQU_0676 or emu:EMQU_0441 or emu:EMQU_2339 or tta:Theth_1508

5. O-Acetyl-L-Homoserine:Hydrogen Sulfide S-(3-Amino-3-Carboxypropyl)Transferase (rxn35281_c), EC 2.5.1.49, 4.2.99.10
   O-Acetyl-L-homoserine + H2S -> Acetate + Homocysteine  (cytosol)
   Genes: rpm:RSPPHO_02409 or tpi:TREPR_0229

6. 5-Methyltetrahydrofolate:L-homocysteine S-methyltransferase (rxn35345_c), EC 2.1.1.13
   5-Methyltetrahydrofolate + Homocysteine <-> L-Methionine + Tetrahydrofolate  (cytosol)
   Genes: daa:AKL17_2636

7. Methionine Adenosyltransferase (rxn28979_c), EC 2.5.1.6
   L-Methionine + H2O + ATP -> Phosphate + PPi + S-Adenosyl-L-methionine + H+  (cytosol)
   Genes: emu:EMQU_2695

8. DNA (cytosine-5-)-methyltransferase (rxn35283_c), EC 2.1.1.37
   DNA cytosine + S-Adenosyl-L-methionine <-> DNA 5-methylcytosine + S-Adenosyl-homocysteine + H+  (cytosol)
   Genes: ank:AnaeK_3948 or foh:FORMA_13150 or efq:DR75_1527 or emu:EMQU_2511 or cfc:CFLV_04935 or rto:RTO_14860

9. S-Adenosyl-L-homocysteine homocysteinylribohydrolase (rxn00143_c), EC 3.2.2.9
   H2O + S-Adenosyl-homocysteine <-> S-Ribosylhomocysteine + Adenine  (cytosol)
   Genes: emu:EMQU_0577

10. 5'-methylthioadenosine nucleosidase (rxn30734_c), EC 3.2.2.16, 3.2.2.9
   H2O + 5-Methylthioadenosine <-> 5-Methylthio-D-ribose + Adenine  (cytosol)
   Genes: emu:EMQU_0577

11. S-(5-deoxy-D-ribos-5-yl)-L-homocysteine homocysteine-lyase[(4S)-4,5-dihydroxypentan-2,3-dione-forming] (rxn14169_c), EC 4.4.1.21
   S-Ribosylhomocysteine -> N-(3-Oxododecanoyl)homoserine lactone + Homocysteine  (cytosol)
   Genes: emu:EMQU_0440

12. 5-Methyltetrahydropteroyltriglutamate---Homocysteine S-Methyltransferase (rxn35284_c), EC 2.1.1.14
   Homocysteine + 5-Methyltetrahydropteroyltri-L-glutamate -> L-Methionine + Tetrahydropteroyltri-L-glutamate  (cytosol)
   Genes: emu:EMQU_1589

13. 2-keto-4-methylthiobutyrate transamination (rxn32249_c), EC 2.6.1.5, 2.6.1.57
   4-methylthio 2-oxobutyrate + L-Glutamate <-> 2-Oxoglutarate + L-Methionine  (cytosol)
   Genes: mdv:C5Q96_00430

14. L-methionine:oxidized-thioredoxin S-oxidoreductase (rxn06077_c), EC 1.8.4.13, 1.8.4.14
   H2O + L-Methionine + trdox <-> L-Methionine S-oxide + trdrd  (cytosol)
   Genes: emu:EMQU_1800

15. Beta-cystathionase (rxn30634_c), EC 4.4.1.8
   (2R)-2-azaniumyl-4-{[(2R)-2-azaniumyl-2-carboxylatoethyl]sulfanyl}butanoate + H2O -> Homocysteine + NH3 + Pyruvate  (cytosol)
   Genes: emu:EMQU_0676 or emu:EMQU_0441 or emu:EMQU_2339 or tta:Theth_1508

16. 3-Mercaptolactate:NAD+ oxidoreductase (rxn02228_c), EC 1.1.1.27
   3-Mercaptolactate + NAD <-> Mercaptopyruvate + NADH + H+  (cytosol)
   Genes: emu:EMQU_1380 or emu:EMQU_2714

17. L-Serine hydro-lyase (deaminating) (rxn00426_c), EC 4.3.1.17
   L-Serine <-> Dehydroalanine + H2O  (cytosol)
   Genes: emu:EMQU_2537 or emu:EMQU_2536

18. Homoserine O-Succinyltransferase (rxn33981_c), EC 2.3.1.46
   L-Homoserine + Succinyl-CoA -> O-Succinyl-L-homoserine + CoA  (cytosol)
   Genes: mvn:Mevan_0172

19. Acetyl-CoA:L-homoserine O-acetyltransferase (rxn01303_c), EC 2.3.1.31
   Acetyl-CoA + L-Homoserine -> CoA + O-Acetyl-L-homoserine  (cytosol)
   Genes: mvn:Mevan_0172

Genes: emu:EMQU_1277, emu:EMQU_0442, emu:EMQU_2695, ank:AnaeK_3948, foh:FORMA_13150, efq:DR75_1527, emu:EMQU_2511, cfc:CFLV_04935, rto:RTO_14860, emu:EMQU_2767, emu:EMQU_0676, emu:EMQU_0441, emu:EMQU_2339, tta:Theth_1508, daa:AKL17_2636, emu:EMQU_1589, mdv:C5Q96_00430, rpm:RSPPHO_02409, tpi:TREPR_0229, emu:EMQU_1800, emu:EMQU_1380, emu:EMQU_2714, emu:EMQU_0577, emu:EMQU_2537, emu:EMQU_2536, mvn:Mevan_0172, emu:EMQU_0440